Staphylococcus_aureus_subsp._aureus_str._Newman_SEED_model (yw595/SEED): Glycerol and Glycerol-3-phosphate Uptake and Utilization
Organism: Staphylococcus aureus subsp. aureus str. Newman
6 reactions and 6 genes.

- ATP + Glycerol ⇌ ADP + Glycerol-3-phosphate in the cytosol. ATP:glycerol 3-phosphotransferase (EC 2.7.1.30), encoded by peg.1174.
- H2O + Glycerophosphoethanolamine ⇌ Glycerol-3-phosphate + Aminoethanol in the cytosol. sn-Glycero-3-phosphoethanolamine glycerophosphohydrolase (EC 3.1.4.46), encoded by (peg.164) or (peg.954) or (peg.810).
- NAD + Glycerol-3-phosphate ⇌ NADH + H+ + Glycerone-phosphate in the cytosol. sn-Glycerol-3-phosphate:NAD+ 2-oxidoreductase (EC 1.1.1.8), encoded by peg.1340.
- FAD + Glycerol-3-phosphate ⇌ Glycerone-phosphate + FADH2 in the cytosol. sn-Glycerol-3-phosphate:(acceptor) 2-oxidoreductase (EC 1.1.99.5), encoded by peg.1175.
- NADP + Glycerol-3-phosphate ⇌ NADPH + H+ + Glycerone-phosphate in the cytosol. sn-Glycerol-3-phosphate:NADP+ 2-oxidoreductase (EC 1.1.1.94), encoded by peg.1340.
- H2O + Glycerophosphocholine ⇌ Glycerol-3-phosphate + Choline in the cytosol. sn-Glycero-3-phosphocholine glycerophosphohydrolase (EC 3.1.4.46), encoded by (peg.164) or (peg.954) or (peg.810).